Pseudomonas_putida_GB-1_SEED_model (yw595/SEED): Aromatic amino acid degradation
Organism: Pseudomonas putida
11 reactions and 11 genes.

- L-Phenylalanine + H+ => CO2 + Phenethylamine in the cytosol. L-Phenylalanine carboxy-lyase (EC 4.1.1.28), encoded by peg.3340.
- L-Tryptophan + H+ => CO2 + Tryptamine in the cytosol. L-Tryptophan decarboxy-lyase (EC 4.1.1.28), encoded by peg.3340.
- O2 + Phenylpyruvate => CO2 + 2-Hydroxyphenylacetate in the cytosol. Phenylpyruvate:oxygen oxidoreductase (hydroxylating,decarboxylating) (EC 1.13.11.27), encoded by (peg.2485) or (peg.3338).
- O2 + L-Tryptophan => H2O + CO2 + Indole-3-acetamide in the cytosol. L-Tryptophan:oxygen 2-oxidoreductase(decarboxylating) (EC 1.13.12.3), encoded by peg.4227 and peg.4228.
- O2 + Homoprotocatechuate => H+ + 5-Carboxymethyl-2-hydroxymuconic semialdehyde in the cytosol. 3,4-Dihydroxyphenylacetate:oxygen 2,3-oxidoreductase (decyclizing) (EC 1.13.11.15), encoded by peg.3474.
- H2O + NAD + 5-Carboxymethyl-2-hydroxymuconic semialdehyde <=> NADH + 2 H+ + 5-Carboxymethyl-2-hydroxymuconate in the cytosol. 5-carboxymethyl-2-hydroxymuconic-semialdehyde:NAD+ oxidoreductase (EC 1.2.1.45), encoded by peg.3473.
- 5-Carboxymethyl-2-hydroxymuconate <=> 5-Carboxy-2-oxohept-3-enedioate in the cytosol. 5-Carboxymethyl-2-hydroxymuconate (EC 5.3.3.10), encoded by peg.3475.
- O2 + L-Phenylalanine + Tetrahydrobiopterin => H2O + L-Tyrosine + Dihydrobiopterin in the cytosol. L-Phenylalanine,tetrahydrobiopterin:oxygen oxidoreductase (EC 1.14.16.1), encoded by peg.3969.
- H+ + L-Tyrosine => CO2 + Tyramine in the cytosol. L-Tyrosine carboxy-lyase (EC 4.1.1.25), encoded by peg.3340.
- 2,4-Dihydroxyhept-2-enedioate => H2O + 2-Oxohept-3-enedioate in the cytosol. rxn02883 (EC 4.2.1.-), encoded by peg.3477.
- 2,4-Dihydroxyhept-2-enedioate => Pyruvate + 4-Oxobutanoate in the cytosol. rxn01203 (EC 4.1.2.-), encoded by peg.3478.